One subsystem of Gut microbiome atlas model msp_0710, a genome-scale metabolic model of [Bacteroides] sp. CAG:927 (metagenomic species pangenome msp_0710): 18 reactions.
The model file names no subsystems; reactions are grouped by the subsystem or pathway that their identifiers have in BiGG, VMH, KEGG or MetaCyc, so a group may be only a fragment of its pathway.

1. L-Tyrosine:tRNA(Tyr) ligase (AMP-forming), EC 6.1.1.1
   ATP + H+ + L-Tyrosine + tRNA(Tyr) => PPi + AMP + L-Tyrosyl-tRNA(Tyr)  (cytosol)

2. L-Alanine:tRNA(Ala) ligase (AMP-forming), EC 6.1.1.7
   ATP + L-Alanine + H+ + tRNA(Ala) => PPi + AMP + L-Alanyl-tRNA  (cytosol)

3. L-Arginine:tRNA(Arg) ligase (AMP-forming), EC 6.1.1.19
   ATP + L-Arginine + H+ + tRNA(Arg) => PPi + AMP + L-Arginyl-tRNA  (cytosol)

4. L-Asparagine:tRNA(Asn) ligase (AMP-forming), EC 6.1.1.22
   ATP + H+ + L-Asparagine + tRNA(Asn) => PPi + AMP + Asn-tRNA(Asn)  (cytosol)

5. L-Cysteine:tRNA(Cys) ligase (AMP-forming), EC 6.1.1.16
   ATP + H+ + L-Cysteine + tRNA(Cys) => PPi + AMP + L-Cysteinyl-tRNA(Cys)  (cytosol)

6. L-Glutamine:tRNA(Gln) ligase (AMP-forming), EC 6.1.1.18
   ATP + L-Glutamine + H+ + tRNA(Gln) => PPi + AMP + Gln-tRNA(Gln)  (cytosol)

7. Glycine:tRNA(Gly) ligase (AMP-forming), EC 6.1.1.14
   ATP + Glycine + H+ + tRNA(Gly) => PPi + AMP + Glycyl-tRNA(Gly)  (cytosol)

8. L-Histidine:tRNA(His) ligase (AMP-forming), EC 6.1.1.21
   ATP + H+ + L-Histidine + tRNA(His) => PPi + AMP + L-Histidyl-tRNA(His)  (cytosol)

9. L-Isoleucine:tRNA(Ile) ligase (AMP-forming), EC 6.1.1.5
   ATP + H+ + L-Isoleucine + tRNA(Ile) => PPi + AMP + L-Isoleucyl-tRNA(Ile)  (cytosol)

10. L-Leucine:tRNA(Leu) ligase (AMP-forming), EC 6.1.1.4
   ATP + H+ + L-Leucine + tRNA(Leu) => PPi + AMP + L-Leucyl-tRNA  (cytosol)

11. L-Methionine:tRNAMet ligase (AMP-forming), EC 6.1.1.10
   ATP + L-Methionine + H+ + tRNA(Met) => PPi + AMP + L-Methionyl-tRNA  (cytosol)

12. L-Phenylalanine:tRNA(Ala) ligase (AMP-forming), EC 6.1.1.20
   ATP + L-Phenylalanine + H+ + tRNA(Phe) => PPi + AMP + L-Phenylalanyl-tRNA(Phe)  (cytosol)

13. L-Proline:tRNA(Pro) ligase (AMP-forming), EC 6.1.1.15
   ATP + H+ + L-Proline + tRNA(Pro) => PPi + AMP + L-Prolyl-tRNA(Pro)  (cytosol)

14. L-Serine:tRNA(Ser) ligase (AMP-forming), EC 6.1.1.11
   ATP + L-Serine + tRNA(Ser) => PPi + AMP + L-Seryl-tRNA(Ser)  (cytosol)

15. L-Threonine:tRNA(Thr) ligase (AMP-forming), EC 6.1.1.3
   ATP + L-Threonine + tRNA(Thr) => PPi + AMP + L-Threonyl-tRNA(Thr)  (cytosol)

16. L-Tryptophan -tRNA(Trp) ligase (AMP-forming), EC 6.1.1.2
   ATP + L-Tryptophan + H+ + tRNA(Trp) => PPi + AMP + L-Tryptophanyl-tRNA(Trp)  (cytosol)

17. L-Valine:tRNAVal ligase (AMP-forming), EC 6.1.1.9
   ATP + H+ + L-Valine + tRNA(Val) => PPi + AMP + L-Valyl-tRNA(Val)  (cytosol)

18. L-Aspartate:tRNA(Asp) ligase (AMP-forming), EC 6.1.1.12, 6.1.1.23
   ATP + L-Aspartate + H+ + tRNA(Asp) => PPi + AMP + L-Aspartyl-tRNA(Asp)  (cytosol)

Subsystem: Aminoacyl-tRNA biosynthesis